Leptolyngbya_sp.O-77 (paromita98/RECONSTRUCTION-OF-GENOME-SCALE-METABOLIC-MODEL): NADH to fumarate electron transfer
Organism: an organism or community that the file does not name
6 reactions and 2 genes.

1. fumarate reductase, EC 1.3.5.1
   Fumarate + Menaquinol 8 => Succinate + Menaquinone 8  (cytosol)
   Genes: NZ_AP017367_1_1812953_1811457

2. fumarate reductase complex (i.e. FRD, involved in anaerobic respiration, repressed in aerobic respiration), EC 1.3.5.1
   Succinate + Ubiquinone-8 => Fumarate + Ubiquinol-8  (cytosol)
   Genes: NZ_AP017367_1_2051382_2053028

3. fumarate reductase, EC 1.3.5.1
   Fumarate + 2-Demethylmenaquinol 8 => Succinate + 2-Demethylmenaquinone 8  (cytosol)
   Genes: NZ_AP017367_1_1812953_1811457

4. Succinic dehydrogenase, EC 1.3.5.1
   Succinate + Ubiquinone-6 => Fumarate + Ubiquinol-6  (cytosol)
   Genes: NZ_AP017367_1_2051382_2053028

5. succinate dehydrogenase (menaquinol 7:0 proton), EC 1.3.5.1
   Fumarate [cytosol] + mql7 [extracellular space] <=> Succinate [cytosol] + Menaquinone 7 [extracellular space]
   Genes: NZ_AP017367_1_1812953_1811457

6. succinate dehydrogenase (methylmenaquinol 7: 0proton), EC 1.3.5.1
   Fumarate [cytosol] + methymenaquinol 7 [extracellular space] => Succinate [cytosol] + methylmenaquinone 7 [extracellular space]
   Genes: NZ_AP017367_1_1812953_1811457